Others in Escherichia coli STEC 7v
Subsystem of AGORA2 Escherichia coli STEC 7v, a genome-scale metabolic model of Escherichia coli STEC 7v, version 2.01. It holds 4 reactions and 4 genes.

reaction | equation | compartment | EC | gene rule | PMID
CRNCDH: Carnityl-CoA dehydratse | L-Carnitinyl-CoA <-> crotonobetainyl-CoA + H2O | cytosol | 4.2.1.149 | ECSTEC7V_RS00315 | -
DHBS: 2,3-dihydroxybenzoate adenylate synthase | 2,3-Dihydroxybenzoate + ATP + H+ -> (2,3-Dihydroxybenzoyl)adenylate + Diphosphate | cytosol | 2.7.7.58 | ECSTEC7V_RS03715 | -
PRODTHLOX: NADPH protein-disulfide oxidoreductase | NADP+ + Protein dithiol <-> H+ + NADPH + Protein disulfide | cytosol | - | ECSTEC7V_RS24370 | -
TRDOXOX: Peptide-methionine thioredoxin-disulfide S-oxidoreductase | H2O + Peptide-L-methionine + Oxidized thioredoxin <-> Peptide-L-methionine (R)-S-oxide + Reduced thioredoxin | cytosol | - | ECSTEC7V_RS10845 | -